NM10 (wtscott31/megasphaera-mjr8396c-gem): glyoxylate assimilation
Organism: an organism or community that the file does not name
4 reactions and 2 genes.

reaction | equation | compartment | EC | gene rule | PMID
3-Hydroxypropionyl-CoA hydro-lyase | 3-Hydroxypropanoyl-CoA <-> H2O + Acrylyl-CoA | cytosol | 4.2.1.116 | APHY01000015_1_22 | -
Acetyl-CoA carbon-dioxide ligase | Acetyl-CoA + carboxybiotin -> Malonyl-CoA + BIOT | cytosol | 2.1.3.15 | - | -
biotin-carboxyl-carrier-protein:carbon-dioxide ligase (ADP-forming) | ATP + H2CO3 + Holo-[carboxylase] -> H+ + ADP + Phosphate + Carboxybiotin-carboxyl-carrier protein | cytosol | 6.3.4.14 | APHY01000027_1_32 | -
Acetyl-CoA:carbon-dioxide ligase (ADP-forming) | Acetyl-CoA + Carboxybiotin-carboxyl-carrier protein -> Malonyl-CoA + Holo-[carboxylase] | cytosol | 2.1.3.15 | - | -

Genes: APHY01000015_1_22, APHY01000027_1_32